One subsystem of AGORA2 Escherichia coli 99 0713, a genome-scale metabolic model of Escherichia coli 99 0713, version 2.01: 13 reactions and 13 genes.

1. adenylsuccinate lyase, EC 4.3.2.2
   N6-(1,2-Dicarboxyethyl)-AMP <-> AMP + Fumarate  (cytosol)
   Genes: (WP_000423729.1 or BE07_RS15880) or (WP_000423729.1 or BE07_RS15880)
   Rhea 16856; KEGG R01083; MetaNetX MNXR95493

2. adenylosuccinate lyase, EC 4.3.2.2
   (S)-2-[5-Amino-1-(5-phospho-D-ribosyl)imidazole-4-carboxamido]succinate <-> 5-Amino-1-(5-Phospho-D-ribosyl)imidazole-4-carboxamide + Fumarate  (cytosol)
   Genes: (BE07_RS15880 or WP_000423729.1) or (BE07_RS15880 or WP_000423729.1)
   MetaNetX MNXR95494

3. Phosphoribosylaminoimidazolecarboxamide Formyltransferase, EC 2.1.2.3
   10-Formyltetrahydrofolate + 5-Amino-1-(5-Phospho-D-ribosyl)imidazole-4-carboxamide <-> 5-Formamido-1-(5-phospho-D-ribosyl)imidazole-4-carboxamide + 5,6,7,8-Tetrahydrofolate  (cytosol)
   Genes: 1005424.3.4842_12.peg
   Rhea 22195; KEGG R04560; MetaNetX MNXR95639

4. IMP Cyclohydrolase, EC 2.1.2.3, 3.5.4.10
   H2O + IMP <-> 5-Formamido-1-(5-phospho-D-ribosyl)imidazole-4-carboxamide  (cytosol)
   Genes: 1005424.3.4842_12.peg
   Rhea 18448; KEGG R01127; MetaNetX MNXR100783

5. Glutamine Phosphoribosyldiphosphate Amidotransferase, EC 2.4.2.14
   L-glutamine + H2O + 5-Phospho-alpha-D-ribose 1-diphosphate -> L-glutamate + Diphosphate + 5-Phospho-beta-D-ribosylamine  (cytosol)
   Genes: 1005424.3.3038.peg
   Rhea 14908; KEGG R01072; MetaNetX MNXR100287

6. phosphoribosylglycinamide synthetase, EC 6.3.4.13
   ATP + Glycine + 5-Phospho-beta-D-ribosylamine -> ADP + N1-(5-Phospho-D-ribosyl)glycinamide + H+ + phosphate  (cytosol)
   Genes: 1005424.3.4841.peg
   MetaNetX MNXR69784

7. phosphoribosylglycinamide formyltransferase, irreversible, EC 2.1.2.2
   10-Formyltetrahydrofolate + N1-(5-Phospho-D-ribosyl)glycinamide -> N2-Formyl-N1-(5-phospho-D-ribosyl)glycinamide + H+ + 5,6,7,8-Tetrahydrofolate  (cytosol)
   Genes: 1005424.3.3262_3.peg
   MetaNetX MNXR2551

8. Phosphoribosylformylglycinamidine Synthase, EC 6.3.5.3
   ATP + N2-Formyl-N1-(5-phospho-D-ribosyl)glycinamide + L-glutamine + H2O -> ADP + 2-(Formamido)-N1-(5-phospho-D-ribosyl)acetamidine + L-glutamate + H+ + phosphate  (cytosol)
   Genes: 1005424.3.3328_5_6.peg or 1005424.3.3328_5_6.peg
   MetaNetX MNXR103165

9. phosphoribosylaminoimidazole synthase, EC 6.3.3.1
   ATP + 2-(Formamido)-N1-(5-phospho-D-ribosyl)acetamidine -> ADP + 5-amino-1-(5-phospho-D-ribosyl)imidazole + 2 H+ + phosphate  (cytosol)
   Genes: 1005424.3.3261_8.peg
   MetaNetX MNXR103157

10. Phosphoribosylaminoimidazole carboxylase, EC 4.1.1.21
   5-amino-1-(5-phospho-D-ribosyl)imidazole + ATP + Bicarbonate -> 5-amino-1-(5-phospho-D-ribosyl)imidazole-4-carboxylate + ADP + H+ + phosphate  (cytosol)
   Genes: 1005424.3.827_15.peg
   MetaNetX MNXR79878

11. phosphoribosylaminoimidazolesuccinocarboxamide synthase, EC 6.3.2.6
   5-amino-1-(5-phospho-D-ribosyl)imidazole-4-carboxylate + L-aspartate + ATP -> (S)-2-[5-Amino-1-(5-phospho-D-ribosyl)imidazole-4-carboxamido]succinate + ADP + H+ + phosphate  (cytosol)
   Genes: 1005424.3.3238_10.peg
   MetaNetX MNXR103158

12. GAR transformylase-T, EC 2.1.2.-
   ATP + Formate + N1-(5-Phospho-D-ribosyl)glycinamide -> ADP + N2-Formyl-N1-(5-phospho-D-ribosyl)glycinamide + H+ + phosphate  (cytosol)
   Genes: WP_000173471.1 or BE07_RS12520
   MetaNetX MNXR2552

13. Insosine Kinase, EC 2.7.1.73
   ATP + Inosine -> ADP + H+ + IMP  (cytosol)
   Genes: BE07_RS20320
   Rhea 21143; KEGG R01131; MetaNetX MNXR100845

Genes: WP_000423729.1, BE07_RS15880, 1005424.3.4842_12.peg, 1005424.3.827_15.peg, 1005424.3.3262_3.peg, WP_000173471.1, BE07_RS12520, 1005424.3.3038.peg, BE07_RS20320, 1005424.3.4841.peg, 1005424.3.3261_8.peg, 1005424.3.3238_10.peg, 1005424.3.3328_5_6.peg

Subsystem: Purine synthesis